One subsystem of AGORA2 Streptococcus agalactiae CCUG 49087, a genome-scale metabolic model of Streptococcus agalactiae CCUG 49087, version 2.01: 19 reactions and 13 genes.

- H2O + Sucrose 6-phosphate → D-Fructose + D-Glucose 6-phosphate in the cytosol. beta-fructofuranosidase (EC 3.2.1.26), no gene assigned.
- ADP alpha-D-glucoside(2-) → ADP + Glycogen + H+ in the cytosol. glycogen synthase (ADPGlc) (EC 2.4.1.21), encoded by SAG0079_RS119485.
- Glycogen + phosphate → D-Glucose 1-phosphate in the cytosol. glycogen phosphorylase, encoded by SAG0079_RS119135 or glgP.
- 3-Phospho-D-glyceroyl phosphate + D-Glucose 1-phosphate → 3-Phospho-D-glycerate + Alpha-D-Glucose 1,6-bisphosphate in the cytosol. 3 phospho D glyceroyl phosphate alpha D glucose 1 phosphate 6 phosphotransferase, encoded by SAG0079_RS111270 or WP_000820830.1.
- 2 D-Glucose 1-phosphate + H+ → Alpha-D-Glucose 1,6-bisphosphate + D-glucose in the cytosol. D Glucose 1 phosphate D glucose 1 phosphate 6 phosphotransferase irreversible, encoded by WP_001062640.1.
- 2 Sucrose ⇌ 1F-beta-D-Fructosylsucrose + D-glucose in the cytosol. Sucrose:sucrose 1F-beta-D-fructosyltransferase, encoded by SAG0079_RS112780 or WP_000276178.1.
- maltopentaose + phosphate ⇌ D-Glucose 1-phosphate + Maltotetraose in the cytosol. Maltodextrin phosphorylase (maltopentaose) (EC 2.4.1.1), encoded by SAG0079_RS119135 or glgP.
- Maltohexaose + phosphate ⇌ D-Glucose 1-phosphate + maltopentaose in the cytosol. Maltodextrin phosphorylase (maltohexaose) (EC 2.4.1.1), encoded by SAG0079_RS119135 or glgP.
- maltoheptaose + phosphate ⇌ D-Glucose 1-phosphate + Maltohexaose in the cytosol. Maltodextrin phosphorylase (maltoheptaose) (EC 2.4.1.1), encoded by glgP or SAG0079_RS119135.
- Maltose + Maltohexaose → D-glucose + maltoheptaose in the cytosol. Amylomaltase (maltohexaose) (EC 2.4.1.25), encoded by SAG0079_RS119140.
- Maltose + maltopentaose → D-glucose + Maltohexaose in the cytosol. Amylomaltase (maltopentaose) (EC 2.4.1.25), encoded by SAG0079_RS119140.
- Maltose + Maltotetraose → D-glucose + maltopentaose in the cytosol. Amylomaltase (maltotetraose) (EC 2.4.1.25), encoded by SAG0079_RS119140.
- H2O + Maltose 6-phosphate → D-Glucose 6-phosphate + D-glucose in the cytosol. maltose-6-phosphate hydrolase (EC 3.2.1.122), no gene assigned.
- H2O + maltotriose → D-glucose + Maltose in the cytosol. Maltodextrin Glucosidase (Maltotriose) (EC 3.2.1.20), no gene assigned.
- Maltose + maltotriose → D-glucose + Maltotetraose in the cytosol. Amylomaltase (maltotriose) (EC 2.4.1.25), encoded by SAG0079_RS119140.
- Acetyl-CoA + Maltose ⇌ Acetyl-maltose + CoA in the cytosol. maltose O-acetyltransferase (EC 2.3.1.79), encoded by SAG0079_RS111705.
- 399 H2O + pullulan (n=1200 repeat units, alpha-1,4 and alph-1,6 bounds) → 400 maltotriose in the extracellular space. pullulane hydrolysis by alpha-1,6 pullulanase and alpha-amylase (EC 3.2.1.41), no gene assigned.
- H2O + alpha,alpha-Trehalose 6-phosphate → D-Glucose 6-phosphate + D-glucose in the cytosol. trehalose-6-phosphate hydrolase (EC 3.2.1.93), encoded by SAG0079_RS118500.
- H2O + Trehalose → 2 D-glucose in the cytosol. Alpha, Alpha-Trehalase (EC 3.2.1.28), encoded by WP_000966715.1 or SAG0079_RS115620.

Genes: SAG0079_RS119140, SAG0079_RS111270, WP_000820830.1, WP_001062640.1, SAG0079_RS119135, glgP, SAG0079_RS119485, SAG0079_RS111705, SAG0079_RS112780, WP_000276178.1, SAG0079_RS118500, WP_000966715.1, SAG0079_RS115620

Subsystem: Starch and sucrose metabolism